Glyoxylate and dicarboxylate metabolism in Streptococcus oralis ATCC 35037
Subsystem of 655813.19 (emmamglass/ProbioticsAndWomensHealth), a genome-scale metabolic model of Streptococcus oralis ATCC 35037. It holds 3 reactions and 5 genes.
The model file names no subsystems; reactions are grouped by the subsystem or pathway that their identifiers have in BiGG, VMH, KEGG or MetaCyc, so a group may be only a fragment of its pathway.
Identifiers like jab:VN23_03155 are KEGG genes, often of other species, which seem to stand in for this genome's matching genes.

1. Phosphoglycolate Phosphatase, Glyoxysomal, EC 3.1.3.18
   2-Phosphoglycolate + H2O => Glycolate + Phosphate  (cytosol)
   Genes: jab:VN23_03155 or strn:SNAG_1777 or tdf:H9L22_16180

2. Formyltetrahydrofolate Hydrolase, EC 3.5.1.10
   H2O + 10-Formyltetrahydrofolate <=> Formate + H+ + Tetrahydrofolate  (cytosol)
   Genes: hdl:HALDL1_14705

3. Aminomethyltransferase, EC 1.4.4.2, 1.8.1.4, 2.1.2.10
   NAD + Glycine + Tetrahydrofolate <=> NADH + CO2 + NH3 + 5-10-Methylenetetrahydrofolate  (cytosol)
   Genes: sor:SOR_0990